Nitrogen metabolism in Halorhodospira halophila SL1
Subsystem of KBase model GCF_000015585.1, a genome-scale metabolic model of Halorhodospira halophila SL1. It holds 3 reactions and 5 genes.
The model file names no subsystems; reactions are grouped by the subsystem or pathway that their identifiers have in BiGG, VMH, KEGG or MetaCyc, so a group may be only a fragment of its pathway.

reaction | equation | compartment | EC | gene rule | PMID
rxn00102_c0: carbonate hydro-lyase (carbon-dioxide-forming) | H+ + H2CO3 <=> H2O + CO2 | cytosol | 4.2.1.1 | HHAL_RS08560 | -
rxn03978_c0: ammonia:ferricytochrome-c oxidoreductase | 2 H2O + NH3 + 6 Cytochrome c3+ <=> 8 H+ + Nitrite + 6 Cytochrome c2+ | cytosol | 1.7.2.2 | HHAL_RS06955 | -
rxn06874_c0: reduced ferredoxin:dinitrogen oxidoreductase (ATP-hydrolysing) | 16 H2O + 16 ATP + N2 + 8 Reducedferredoxin <=> 16 ADP + 16 Phosphate + 2 NH3 + 6 H+ + 8 Oxidizedferredoxin + H2 | cytosol | 1.18.6.1 | HHAL_RS01410 or HHAL_RS01405 or HHAL_RS01415 | -

Genes: HHAL_RS08560, HHAL_RS06955, HHAL_RS01410, HHAL_RS01405, HHAL_RS01415